Pathway: Secondary bile acid biosynthesis - Helicobacter pylori SouthAfrica20
KEGG pathway hpys00121
Organism: Helicobacter pylori SouthAfrica20 (Prokaryotes > Bacteria > Campylobacterota > Helicobacter)
Derived from the reference map by orthology, which does not show that the pathway is active here.
Class: Metabolism > Lipid metabolism

Genes:
HPSA20_0481: short chain dehydrogenase family protein [K00076; EC 1.1.1.159]
